Arginine and proline metabolism in Escherichia coli MS 107 1
Subsystem of AGORA2 Escherichia coli MS 107 1, a genome-scale metabolic model of Escherichia coli MS 107 1, version 2.01. It holds 44 reactions and 65 genes.

- 1-Pyrroline-4-hydroxy-2-carboxylate + H2O + H+ <=> 2,5-Dioxopentanoate + Ammonium in the cytosol. 1-Pyrroline-4-hydroxy-2-carboxylate aminohydrolase (decyclizing) (EC 3.5.4.22), encoded by HMPREF9345_RS08170.
- 5-Deoxyadenosine + H2O => 5-deoxyribose + Adenine in the cytosol. 5-deoxyadenosine nuclosidase, no gene assigned.
- trans-Aconitate + S-Adenosyl-L-methionine => E-3-carboxy-2-pentenedioate 6-methyl ester + S-Adenosyl-L-homocysteine in the cytosol. Trans-aconitate methyltransferase (EC 2.1.1.144), encoded by WP_001286565.1 or HMPREF9345_RS02845.
- S-Adenosyl-L-methionine + [Myeline basic protein] L-arginine <=> S-Adenosyl-L-homocysteine + H+ + [Myeline basic protein] N(omega)-methyl-L-arginine in the cytosol. S-Adenosyl-L-methionine:[myelin-basic-protein]-arginine N-omega methyltransferase, encoded by WP_000096053.1.
- N(2)-acetyl-L-ornithine + 2-Oxoglutarate <=> 2-acetamido-5-oxopentanoate + L-glutamate in the cytosol. acetylornithine transaminase (EC 2.6.1.11), encoded by 679207.4.4319_7.peg.
- ATP + L-glutamate => ADP + L-Glutamate 5-phosphate in the cytosol. glutamate 5-kinase (EC 2.7.2.11), encoded by 679207.4.2245.peg.
- L-Glutamate 5-phosphate + H+ + NADPH <=> L-Glutamate 5-semialdehyde + NADP+ + phosphate in the cytosol. Glutamate-5-semialdehyde dehydrogenase, reversible (EC 1.2.1.41), encoded by 679207.4.2244.peg.
- N(2)-acetyl-L-ornithine + L-glutamate <=> N-acetyl-L-glutamate(2-) + Ornithine in the cytosol. ornithine transacetylase (EC 2.3.1.35), encoded by 679207.4.4318_17.peg.
- N-acetyl-L-glutamate(2-) + ATP => N-acetyl-L-gamma-glutamyl phosphate(3-) + ADP in the cytosol. acetylglutamate kinase (EC 2.7.2.8), encoded by (HMPREF9345_RS03400 or WP_001295507.1) or (WP_001295507.1 or HMPREF9345_RS03400).
- 4-Aminobutanoate + L-arginine <=> 4-Guanidinobutanoate + Ornithine in the cytosol. L-Arginine:glycine amidinotransferase, encoded by HMPREF9345_RS18075 or WP_000130189.1 or HMPREF9345_RS13240 or HMPREF9345_RS03460 or HMPREF9345_RS12390.
- 4-Guanidinobutanoate + H2O <=> 4-Aminobutanoate + Urea in the cytosol. 4-Guanidinobutanoate amidinohydrolase, encoded by HMPREF9345_RS13175 or WP_001299008.1.
- S-Adenosyl-L-methionine + H+ => S-Adenosylmethioninamine + CO2 in the cytosol. Adenosylmethionine Decarboxylase (EC 4.1.1.50), encoded by HMPREF9345_RS17555.
- Allophanate + H2O + 3 H+ => 2 CO2 + 2 Ammonium in the cytosol. allophanate hydrolase (EC 3.5.1.54), encoded by HMPREF9345_RS16665 and HMPREF9345_RS16660.
- 4-Guanidinobutanamide + H2O => 4-Guanidinobutanoate + Ammonium in the cytosol. amidase (EC 3.5.1.4), encoded by HMPREF9345_RS01380.
- H2O + 2-Phenylacetamide => Ammonium + phenylacetate in the cytosol. amidase (EC 3.5.1.4), encoded by HMPREF9345_RS01380.
- Acetamide + H2O => Acetate + Ammonium in the cytosol. amidase (EC 3.5.1.4), encoded by HMPREF9345_RS01380.
- Acrylamide + H2O => acrylate + Ammonium in the cytosol. amidase (EC 3.5.1.4), encoded by HMPREF9345_RS01380.
- L-arginine + H+ => agmatinium(2+) + CO2 in the cytosol. arginine decarboxylase (EC 4.1.1.19), encoded by HMPREF9345_RS09145 or HMPREF9345_RS20065 or (WP_001295380.1 or WP_000978647.1).
- agmatinium(2+) + H2O => Putrescine + Urea in the cytosol. agmatinase (EC 3.5.3.11), encoded by WP_000105566.1 or HMPREF9345_RS20055.
- Putrescine + Spermidine <=> trimethylenediaminium + Homospermidine in the cytosol. Spermidine:putrescine 4-aminobutyltransferase, encoded by HMPREF9345_RS03500 or WP_001297633.1.
- 2 Putrescine <=> Homospermidine + Ammonium in the cytosol. Putrescine:putrescine 4-aminobutyltransferase (ammonia-forming), encoded by HMPREF9345_RS03500 or WP_001297633.1.
- 2-Oxoglutarate + Putrescine => 4-Aminobutanal + L-glutamate in the cytosol. Putrescine Transaminase (EC 2.6.1.29), encoded by WP_001297164.1 or HMPREF9345_RS05655.
- L-arginine <=> D-arginine in the cytosol. Arginine racemase, encoded by HMPREF9345_RS11685 or HMPREF9345_RS06380.
- L-arginine + Succinyl-CoA => CoA + H+ + N2-Succinyl-L-arginine in the cytosol. Arginine succinyltransferase (EC 2.3.1.109), encoded by HMPREF9345_RS07620 or WP_000989414.1.
- 2 H2O + 2 H+ + N2-Succinyl-L-arginine => CO2 + 2 Ammonium + N2-Succinyl-L-ornithine in the cytosol. Succinylarginine dihydrolase (EC 2.6.1.69), encoded by HMPREF9345_RS07630 or WP_000995007.1.
- 2-Oxoglutarate + N2-Succinyl-L-ornithine => L-glutamate + N2-Succinyl-L-glutamate 5-semialdehyde in the cytosol. Succinylornithine transaminase (EC 2.6.1.81), encoded by HMPREF9345_RS07615.
- H2O + NAD+ + N2-Succinyl-L-glutamate 5-semialdehyde => 2 H+ + NADH + N2-Succinyl-L-glutamate in the cytosol. Succinylglutamic semialdehyde dehydrogenase (EC 1.2.1.71), encoded by HMPREF9345_RS07625.
- H2O + N2-Succinyl-L-glutamate => L-glutamate + Succinate in the cytosol. Succinylglutamate desuccinylase (EC 3.5.1.96), encoded by (HMPREF9345_RS07635 or WP_000368492.1) or (HMPREF9345_RS07635 or WP_000368492.1).
- ATP + CO2 + Ammonium => ADP + Carbamoyl phosphate + 2 H+ in the cytosol. Carbamate kinase, encoded by WP_000855387.1 or WP_000661649.1 or HMPREF9345_RS02685 or WP_000037994.1 or HMPREF9345_RS13085.
- N(2)-acetyl-L-ornithine + Carbamoyl phosphate => N-Acetyl-L-citrulline + phosphate in the cytosol. N-acetylornithine carbamoyltransferase (EC 2.1.3.9), encoded by HMPREF9345_RS20020 or WP_000098614.1.
- creatinine + H2O + H+ <=> N-Methylhydantoin + Ammonium in the cytosol. Creatinine iminohydrolase, encoded by HMPREF9345_RS04935 or WP_001176295.1.
- 2-Oxoglutarate + erythro-4-hydroxy-L-glutamate(1-) => 4-hydroxy-2-oxoglutarate(2-) + L-glutamate in the cytosol. L-Erythro-4-Hydroxyglutamate:2-Oxoglutarate Aminotransferase (EC 2.6.1.1), encoded by HMPREF9345_RS04305 or WP_000462687.1.
- 4-hydroxy-2-oxoglutarate(2-) <=> glyoxylate + Pyruvate in the cytosol. 2-dehydro-3-deoxy-phosphogluconate aldolase (EC 4.1.2.14), encoded by (HMPREF9345_RS17080 and (HMPREF9345_RS20030 or HMPREF9345_RS17080)) or (HMPREF9345_RS17080 or HMPREF9345_RS20030).
- gamma-glutamyl-gamma-butyraldehyde + H2O + NADP+ <=> gamma-glutamyl-gamma aminobutyric acid + 2 H+ + NADPH in the cytosol. gamma-glutamyl-gamma aminobutyric acid dehydrogenase (EC 1.2.1.-), encoded by HMPREF9345_RS05045 or (HMPREF9345_RS21100 or WP_000799956.1 or WP_001289165.1).
- gamma-glutamyl-gamma-butyraldehyde + H2O + NAD+ <=> gamma-glutamyl-gamma aminobutyric acid + 2 H+ + NADH in the cytosol. Gamma-glutamyl-gamma aminobutyric acid dehydrogenase, NAD (EC 1.2.1.-), encoded by HMPREF9345_RS05045 or (WP_001289165.1 or HMPREF9345_RS21100 or WP_000799956.1).
- 5-Methylthioadenosine + H2O => 5-Methylthio-D-ribose + Adenine in the cytosol. methylthioadenosine nucleosidase (EC 3.2.2.16), encoded by HMPREF9345_RS17365 and HMPREF9345_RS17365.
- NADP+ + L-proline <=> 1-Pyrroline-5-carboxylate + 2 H+ + NADPH in the cytosol. L-ProlineNADP+ 5-oxidoreductase (EC 1.5.1.2), encoded by WP_001295331.1 or HMPREF9345_RS08040.
- NAD+ + L-proline => 1-Pyrroline-5-carboxylate + 2 H+ + NADH in the cytosol. L-ProlineNAD+ 5-Oxidoreductase (EC 1.5.1.2, 1.5.99.8), encoded by WP_001295331.1 or HMPREF9345_RS08040.
- FAD + L-proline => 1-Pyrroline-5-carboxylate + FADH2 + H+ in the cytosol. Proline Dehydrogenase (EC 1.5.-.-, 1.5.99.8), encoded by HMPREF9345_RS03295.
- trans-4-hydroxy-L-proline + FAD <=> L-1-Pyrroline-3-hydroxy-5-carboxylate + FADH2 + H+ in the cytosol. Proline dehydrogenase (trans-4-Hydroxy-L-proline) (EC 1.5.99.8), encoded by HMPREF9345_RS03295.
- Glutathionylspermidine + H2O => Reduced glutathione + Spermidine in the cytosol. Glutathionylspermidine amidase (EC 3.5.1.78), encoded by HMPREF9345_RS20345.
- ATP + Reduced glutathione + Spermidine => ADP + Glutathionylspermidine + H+ + phosphate in the cytosol. Glutathionylspermidine synthetase (EC 6.3.1.8), encoded by HMPREF9345_RS20345.
- Acetyl-CoA + Spermidine => N(1)-acetylspermidinium(2+) + CoA + H+ in the cytosol. Spermidine acetyltransferase (EC 2.3.1.57), encoded by WP_001138581.1 or HMPREF9345_RS01885.
- Acetyl-CoA + Spermidine => CoA + H+ + N(8)-acetylspermidinium(2+) in the cytosol. Spermidine acetyltransferase (N8) (EC 2.3.1.57, 2.6.1.29), encoded by HMPREF9345_RS01885 or WP_001138581.1.